One subsystem of lane122s000545_shovill (franciscozorrilla/soil_auxo), a genome-scale metabolic model of an organism or community that the file does not name: 3 reactions.
The model file names no subsystems; reactions are grouped by the subsystem or pathway that their identifiers have in BiGG, VMH, KEGG or MetaCyc, so a group may be only a fragment of its pathway.

reaction | equation | compartment | EC | gene rule | PMID
Cellulose synthase  UDP forming | H2O [cytosol] + 4 UDPglucose [cytosol] → Cellulose (n=4 repeating units) [periplasm] + 4 H+ [cytosol] + 4 UDP [cytosol] | several | - | - | -
Endo 1 4 D glucanase cellolose | Cellulose (n=4 repeating units) + H2O → 2 Cellobiose | periplasm | - | - | -
Beta glucosidase  periplasmic | Cellobiose + H2O → 2 D-Glucose | periplasm | - | - | -

Subsystem: Cell Envelope Biosynthesis, Cellulose Metabolism